Selenocompound metabolism in Frateuria aurantia (strain ATCC 33424 / DSM 6220 / NBRC 3245 / NCIMB 13370)
Subsystem of Path2Models BMID000000140422, a genome-scale metabolic model of Frateuria aurantia (strain ATCC 33424 / DSM 6220 / NBRC 3245 / NCIMB 13370). It holds 10 reactions and 9 genes.
The model assigns no subsystems; reactions are grouped by the KEGG pathway of their KEGG reaction, so a group may be only a fragment of its pathway. Arrows are two-way because the pipeline did not curate directions.

1. Hydrogen selenide:NADP+ oxidoreductase, EC 1.8.1.2, 1.8.1.9
   2 H(+) + 3 H2O + 3 NADP(+) + hydrogen selenide ⇌ 5 H(+) + selenous acid + 3 NADPH  (intracellular)
   Genes: Fraau_0853

2. L-selenocysteine selenide-lyase (L-alanine-forming), EC 4.4.1.16
   H(+) + L-alanine zwitterion + an oxidized electron acceptor + hydrogen selenide ⇌ AH2 + L-selenocysteine zwitterion  (intracellular)
   Genes: Fraau_2023

3. O-phosphorylhomoserine:selenocysteine Se-(3-amino-3-carboxypropyl)transferase, EC 2.5.1.-, 2.5.1.48
   H(+) + O-phosphonato-L-homoserine(2-) + L-selenocysteine zwitterion ⇌ H(+) + L-selenocystathionine + phosphate  (intracellular)
   Genes: Fraau_1128

4. O4-succinyl-L-homoserine:L-selenocysteine Se-(3-amino-3-carboxypropyl)transferase, EC 2.5.1.48
   H(+) + L-selenocystathionine + succinate(2-) ⇌ L-selenocysteine zwitterion + O-succinyl-L-homoserinate(1-)  (intracellular)
   Genes: Fraau_1128

5. ATP:selenate adenylyltransferase, EC 2.7.7.4
   2 H(+) + selenic acid + ATP ⇌ 2 H(+) + diphosphate(3-) + adenosine 5'-phosphoselenate  (intracellular)
   Genes: Fraau_2923

6. Selenomethionine:tRNAMet ligase (AMP-forming), EC 6.1.1.10
   diphosphate(3-) + AMP + Sem-tRNA(Met) ⇌ L-selenomethionine + ATP + tRNA(Met)  (intracellular)
   Genes: Fraau_2195

7. Selenomethionine methanethiol-lyase (deaminating), EC 4.4.1.1, 4.4.1.11
   NH4(+) + 2-oxobutanoate + methylselenol ⇌ L-selenomethionine + H2O  (intracellular)
   Genes: Fraau_2839

8. 5-methyltetrahydropteroyltri-L-glutamate:L-selenohomocysteine Se-methyltransferase, EC 2.1.1.13, 2.1.1.14
   5 H(+) + L-selenomethionine + tetrahydropteroyltri-L-glutamate(4-) ⇌ 5 H(+) + selenohomocysteine + 5-methyltetrahydropteroyltri-L-glutamate(4-)  (intracellular)
   Genes: Fraau_0355 or Fraau_1890 or Fraau_1891

9. Se-methyl-L-selenocysteine methaneselenol-lyase (deaminating; pyruvate-forming), EC 4.4.1.16
   H2O + Se-methyl-L-selenocysteine zwitterion ⇌ NH4(+) + pyruvate + methylselenol  (intracellular)
   Genes: Fraau_2023

10. methaneselenol:NADP+ oxidoreductase, EC 1.8.1.9
   2 H2O + 2 NADP(+) + methylselenol ⇌ 2 H(+) + Methylselenic acid + 2 NADPH  (intracellular)
   Genes: Fraau_0853

Genes: Fraau_0853, Fraau_2195, Fraau_2839, Fraau_1128, Fraau_2023, Fraau_2923, Fraau_0355, Fraau_1890, Fraau_1891